# Biosynthesis of amino acids - Indolivaga capnocytophagoides SMU001
KEGG pathway icn01230
Organism: Indolivaga capnocytophagoides SMU001
Projected from a reference pathway through KEGG orthologs, so not all of it need apply to this organism.
Only part of this genome's gene assignments is listed here.
Class: Pathway map

Reactions
  L-Aspartate => 4-Phospho-L-aspartate. ATP + L-Aspartate <=> ADP + 4-Phospho-L-aspartate (R00480, EC 2.7.2.4). Catalysed by bifunctional aspartokinase / homoserine dehydrogenase 1: thrA (DCPSUM001_30530).
  (2S,4S)-4-Hydroxy-2,3,4,5-tetrahydrodipicolinate => 2,3,4,5-Tetrahydrodipicolinate. 2,3,4,5-Tetrahydrodipicolinate + NAD+ + H2O <=> (2S,4S)-4-Hydroxy-2,3,4,5-tetrahydrodipicolinate + NADH + H+ (R04198, EC 1.17.1.8). Catalysed by 4-hydroxy-tetrahydrodipicolinate reductase: dapB (DCPSUM001_26860).
  (2S,4S)-4-Hydroxy-2,3,4,5-tetrahydrodipicolinate => 2,3,4,5-Tetrahydrodipicolinate. 2,3,4,5-Tetrahydrodipicolinate + NADP+ + H2O <=> (2S,4S)-4-Hydroxy-2,3,4,5-tetrahydrodipicolinate + NADPH + H+ (R04199, EC 1.17.1.8). Catalysed by 4-hydroxy-tetrahydrodipicolinate reductase: dapB.
  L-Aspartate 4-semialdehyde => L-Homoserine. L-Homoserine + NAD+ <=> L-Aspartate 4-semialdehyde + NADH + H+ (R01773, EC 1.1.1.3). Catalysed by bifunctional aspartokinase / homoserine dehydrogenase 1: thrA.
  L-Aspartate 4-semialdehyde => L-Homoserine. L-Homoserine + NADP+ <=> L-Aspartate 4-semialdehyde + NADPH + H+ (R01775, EC 1.1.1.3). Catalysed by bifunctional aspartokinase / homoserine dehydrogenase 1: thrA.
  N-Acetyl-L-citrulline => L-Citrulline. N-Acetyl-L-citrulline + H2O <=> Acetate + L-Citrulline (R09107, EC 3.5.1.16). Catalysed by acetylornithine deacetylase: DCPSUM001_28270.
  2-Dehydro-3-deoxy-D-arabino-heptonate 7-phosphate => 3-Dehydroquinate. 2-Dehydro-3-deoxy-D-arabino-heptonate 7-phosphate <=> 3-Dehydroquinate + Orthophosphate (R03083, EC 4.2.3.4). Catalysed by 3-dehydroquinate synthase: aroB (DCPSUM001_09410).
  Glycerone phosphate <=> D-Glyceraldehyde 3-phosphate. D-Glyceraldehyde 3-phosphate <=> Glycerone phosphate (R01015, EC 5.3.1.1). Catalysed by triosephosphate isomerase (TIM): tpiA (DCPSUM001_28050).
  3-Phospho-D-glycerate <=> 2-Phospho-D-glycerate. 2-Phospho-D-glycerate <=> 3-Phospho-D-glycerate (R01518, EC 5.4.2.11). Catalysed by 2,3-bisphosphoglycerate-dependent phosphoglycerate mutase: gpmA (DCPSUM001_23920).
  Phosphoenolpyruvate => Pyruvate. ATP + Pyruvate <=> ADP + Phosphoenolpyruvate (R00200, EC 2.7.1.40). Catalysed by pyruvate kinase: pyk (DCPSUM001_34330).
  L-Threonine => 2-Oxobutanoate. L-Threonine <=> 2-Oxobutanoate + Ammonia (R00996, EC 4.3.1.19). Catalysed by threonine dehydratase: ilvA (DCPSUM001_37840).
  L-Methionine => S-Adenosyl-L-methionine. Orthophosphate + Diphosphate + S-Adenosyl-L-methionine <=> ATP + L-Methionine + H2O (R00177, EC 2.5.1.6). Catalysed by S-adenosylmethionine synthetase: metK (DCPSUM001_12820).
  N-Acetylornithine => L-Ornithine. N-Acetylornithine + H2O <=> Acetate + L-Ornithine (R00669, EC 3.5.1.16). Catalysed by acetylornithine deacetylase: DCPSUM001_28270.
  Phenylpyruvate => L-Phenylalanine. L-Phenylalanine + 2-Oxoglutarate <=> Phenylpyruvate + L-Glutamate (R00694, EC 2.6.1.9). Catalysed by histidinol-phosphate aminotransferase: hisC_1 (DCPSUM001_01710), hisC_2 (DCPSUM001_36920).
  3-(4-Hydroxyphenyl)pyruvate => L-Tyrosine. L-Tyrosine + 2-Oxoglutarate <=> 3-(4-Hydroxyphenyl)pyruvate + L-Glutamate (R00734, EC 2.6.1.9). Catalysed by histidinol-phosphate aminotransferase: hisC_1, hisC_2.
  D-erythro-1-(Imidazol-4-yl)glycerol 3-phosphate => 3-(Imidazol-4-yl)-2-oxopropyl phosphate. D-erythro-1-(Imidazol-4-yl)glycerol 3-phosphate <=> 3-(Imidazol-4-yl)-2-oxopropyl phosphate + H2O (R03457, EC 4.2.1.19). Catalysed by imidazoleglycerol-phosphate dehydratase / histidinol-phosphatase: hisB (DCPSUM001_01700).
  3-(Imidazol-4-yl)-2-oxopropyl phosphate => L-Histidinol phosphate. L-Histidinol phosphate + 2-Oxoglutarate <=> 3-(Imidazol-4-yl)-2-oxopropyl phosphate + L-Glutamate (R03243, EC 2.6.1.9). Catalysed by histidinol-phosphate aminotransferase: hisC_1, hisC_2.
  L-Histidinol phosphate => L-Histidinol. L-Histidinol phosphate + H2O <=> L-Histidinol + Orthophosphate (R03013, EC 3.1.3.15). Catalysed by imidazoleglycerol-phosphate dehydratase / histidinol-phosphatase: hisB.
  L-Serine => Pyruvate. L-Serine <=> Pyruvate + Ammonia (R00220, EC 4.3.1.19). Catalysed by threonine dehydratase: ilvA.

Modules complete in this genome
  Isoleucine biosynthesis, threonine => 2-oxobutanoate => isoleucine (M00570)
